SRR9206203.asm1 (Gibbons-Lab/2021_microbiome_course_data): Aromatic Compound degradation
Organism: an organism or community that the file does not name
4 reactions and 2 genes.
The model file names no subsystems; reactions are grouped by the subsystem or pathway that their identifiers have in BiGG, VMH, KEGG or MetaCyc, so a group may be only a fragment of its pathway.

1. Benzoate CoA ligase (BCOALIG), EC 6.2.1.25
   ATP + Benzoate + Coenzyme A + 4 H+ -> AMP + Benzoyl-CoA + Diphosphate  (cytosol)
   Genes: k141_26_96

2. Succinyl:benzoate CoA transferase (SUCBZT1)
   Benzoate + 4 H+ + Succinyl-CoA <-> Benzoyl-CoA + Succinate  (cytosol)
   Genes: k141_441_34

3. Succinyl:4-hydroxybenzoate CoA transferase (SUCBZT2)
   4-Hydroxybenzoate + Succinyl-CoA <-> 4 hydroxybenoyl CoA + Succinate  (cytosol)
   Genes: k141_441_34

4. 4-hydroxybenzoate--coenzyme A ligase (BCOALIG2), EC 6.2.1.27
   4-Hydroxybenzoate + ATP + Coenzyme A -> 4 hydroxybenoyl CoA + AMP + Diphosphate  (cytosol)
   Genes: k141_26_96

Genes: k141_26_96, k141_441_34